One subsystem of BT (cumbof/muODE), a genome-scale metabolic model of an organism or community that the file does not name: 6 reactions and 4 genes.

1. D-glucose-6-phosphate aldose-ketose-isomerase, EC 5.3.1.9
   D-glucose-6-phosphate <=> D-fructose-6-phosphate  (cytosol)
   Genes: CP092641_1_1111 or CP092641_1_2006 or CP092641_1_4873

2. L-glutamine:D-fructose-6-phosphate isomerase (deaminating), EC 2.6.1.16
   L-Glutamine + D-fructose-6-phosphate <=> L-Glutamate + D-Glucosamine phosphate  (cytosol)
   Genes: CP092641_1_3261

3. L-glutamine:D-fructose-6-phosphate isomerase (deaminating), EC 2.6.1.16
   L-Glutamine + 6-O-phosphonato-beta-D-fructofuranose <=> L-Glutamate + D-Glucosamine phosphate  (cytosol)
   Genes: CP092641_1_3261

4. beta-D-Glucose 6-phosphate ketol-isomerase, EC 5.3.1.9
   beta-D-Glucose 6-phosphate <=> D-fructose-6-phosphate  (cytosol)
   Genes: CP092641_1_1111 or CP092641_1_2006 or CP092641_1_4873

5. alpha-D-Glucose 6-phosphate ketol-isomerase, EC 5.3.1.9
   D-glucose-6-phosphate <=> beta-D-Glucose 6-phosphate  (cytosol)
   Genes: CP092641_1_1111 or CP092641_1_2006 or CP092641_1_4873

6. alpha-D-Glucose 6-phosphate ketol-isomerase, EC 5.3.1.9
   6-O-phosphonato-alpha-D-glucopyranose <=> 6-O-phosphonato-beta-D-fructofuranose  (cytosol)
   Genes: CP092641_1_1111 or CP092641_1_2006 or CP092641_1_4873

Genes: CP092641_1_3261, CP092641_1_1111, CP092641_1_2006, CP092641_1_4873

Subsystem: UDP-N-acetyl-D-glucosamine biosynthesis I